One subsystem of Enterococcus_faecalis (RamanLab/Metabolic-Modelling-of-the-ISS-Microbiome), a genome-scale metabolic model of Enterococcus faecalis: 10 reactions.
The model file names no subsystems; reactions are grouped by the subsystem or pathway that their identifiers have in BiGG, VMH, KEGG or MetaCyc, so a group may be only a fragment of its pathway.

1. LPS heptose kinase I (LPS core synthesis)
   heptosyl-heptosyl-kdo2-lipidA + ATP => phospho-heptosyl-heptosyl-kdo2-lipidA + 4 H+ + ADP  (cytosol)
   MetaNetX MNXR138511

2. heptosyltransferase III (LPS core synthesis)
   phospho-heptosyl-heptosyl-kdo2-lipidA + ADP-L-glycero-D-manno-heptose => heptosyl-phospho-heptosyl-heptosyl-kdo2-lipidA + ADP  (cytosol)
   MetaNetX MNXR100606

3. LPS heptose kinase II (LPS core synthesis)
   ATP + heptosyl-phospho-heptosyl-heptosyl-kdo2-lipidA => ADP + H+ + phospho-heptosyl-phospho-heptosyl-heptosyl-kdo2-lipidA  (cytosol)
   MetaNetX MNXR138512

4. 3-deoxy-D-manno-octulosonic acid transferase III (LPS core biosynthesis)
   CMP-KDO + phospho-heptosyl-phospho-heptosyl-heptosyl-kdo2-lipidA => kdo-phospho-heptosyl-phospho-heptosyl-heptosyl-kdo2-lipidA + H+ + CMP  (cytosol)
   MetaNetX MNXR101686

5. rhamnosyltransferase I (LPS core biosynthesis)
   kdo-phospho-heptosyl-phospho-heptosyl-heptosyl-kdo2-lipidA + 4 H+ + dTDP-rhamnose => inner core oligosaccharide lipid A + dTDP  (cytosol)
   MetaNetX MNXR142340

6. glucosyltransferase I (LPS core synthesis)
   UDP-glucose + inner core oligosaccharide lipid A => 4 H+ + glucosyl-inner core oligosaccharide lipid A + UDP  (cytosol)
   MetaNetX MNXR135833

7. galactosyltransferase I (LPS core synthesis)
   glucosyl-inner core oligosaccharide lipid A + UDP-glucose => galactosyl-glucosyl-inner core oligosaccharide lipid A + UDP  (cytosol)
   MetaNetX MNXR100015

8. glucosyltransferase II (LPS core synthesis)
   UDP-glucose + galactosyl-glucosyl-inner core oligosaccharide lipid A => glucosyl-galactosyl-glucosyl-inner core oligosaccharide lipid A + UDP  (cytosol)
   MetaNetX MNXR100227

9. glucosyltransferase III (LPS core synthesis)
   glucosyl-galactosyl-glucosyl-inner core oligosaccharide lipid A + UDP-glucose => UDP + glucosyl-glucosyl-galactosyl-glucosyl-inner core oligosaccharide lipid A  (cytosol)
   MetaNetX MNXR100228

10. heptosyltransferase IV (LPS core synthesis)
   ADP-L-glycero-D-manno-heptose + glucosyl-glucosyl-galactosyl-glucosyl-inner core oligosaccharide lipid A => core oligosaccharide lipid A + ADP  (cytosol)
   MetaNetX MNXR100607

Subsystem: Lipopolysaccharide Biosynthesis / Recycling